# Cardiolipin Biosynthesis CL(18:1(9Z)/16:1(9Z)/22:5(4Z,7Z,10Z,13Z,16Z)/18:4(6Z,9Z,12Z,15Z)) (SMP0652474)

Organism: Rattus norvegicus
Category: Metabolite Pathway / Metabolic

## Description
Cardiolipin (CL) is an important component of the inner mitochondrial membrane where it constitutes about 20% of the total lipid composition. It is essential for the optimal function of numerous enzymes that are involved in mitochondrial energy metabolism (Wikipedia). Cardiolipin biosynthesis occurs mainly in the mitochondria, but there also exists an alternative synthesis route for CDP-diacylglycerol that takes place in the endoplasmic reticulum. This second route may supplement this pathway. All membrane-localized enzymes are coloured dark green in the image. First, dihydroxyacetone phosphate (or glycerone phosphate) from glycolysis is used by the cytosolic enzyme glycerol-3-phosphate dehydrogenase [NAD(+)] to synthesize sn-glycerol 3-phosphate. Second, the mitochondrial outer membrane enzyme glycerol-3-phosphate acyltransferase esterifies an acyl-group to the sn-1 position of sn-glycerol 3-phosphate to form 1-acyl-sn-glycerol 3-phosphate (lysophosphatidic acid or LPA). Third, the enzyme 1-acyl-sn-glycerol-3-phosphate acyltransferase converts LPA into phosphatidic acid (PA or 1,2-diacyl-sn-glycerol 3-phosphate) by esterifying an acyl-group to the sn-2 position of the glycerol backbone. PA is then transferred to the inner mitochondrial membrane to continue cardiolipin synthesis. Fourth, magnesium-dependent phosphatidate cytidylyltransferase catalyzes the conversion of PA into CDP-diacylglycerol. Fifth, CDP-diacylglycerol--glycerol-3-phosphate 3-phosphatidyltransferase synthesizes phosphatidylglycerophosphate (PGP). Sixth, phosphatidylglycerophosphatase and protein-tyrosine phosphatase dephosphorylates PGP to form phosphatidylglycerol (PG). Last, cardiolipin synthase catalyzes the synthesis of cardiolipin by transferring a phosphatidyl group from a second CDP-diacylglycerol to PG. It requires a divalent metal cation cofactor.

## References
PMID 15057822, PMID 22673903, PMID 15489334, PMID 15632090